lane821s003044_shovill (franciscozorrilla/soil_auxo): Glycolysis / Gluconeogenesis
Organism: an organism or community that the file does not name
13 reactions and 23 genes.
The model file names no subsystems; reactions are grouped by the subsystem or pathway that their identifiers have in BiGG, VMH, KEGG or MetaCyc, so a group may be only a fragment of its pathway.

1. Enolase, EC 4.2.1.11
   D-Glycerate 2-phosphate <=> H2O + Phosphoenolpyruvate  (cytosol)
   Genes: contig00028_44

2. Pyruvate kinase, EC 2.7.1.40
   ADP + H+ + Phosphoenolpyruvate => ATP + Pyruvate  (cytosol)
   Genes: contig00017_76

3. Pyruvate dehydrogenase, EC 1.2.1.51, 1.2.4.1, 1.8.1.4, 2.3.1.12
   CoA + NAD+ + Pyruvate => Acetyl-CoA + CO2 + NADH  (cytosol)
   Genes: contig00011_94 or contig00012_76 or contig00027_62 or (contig00011_94 and contig00024_30)

4. Fructose-bisphosphatase, EC 3.1.3.11
   D-Fructose 1,6-bisphosphate + H2O => D-Fructose 6-phosphate + Phosphate  (cytosol)
   Genes: contig00003_133 or contig00004_160

5. Glucose-6-phosphate isomerase, EC 5.3.1.9
   D-Glucose 6-phosphate <=> D-Fructose 6-phosphate  (cytosol)
   Genes: contig00012_113

6. Aldose 1-epimerase (glucose)
   D-Glucose (glc__bD_c) <=> D-Glucose (glc__D_c)  (cytosol)
   Genes: contig00031_26

7. Hexokinase (D-glucose:ATP), EC 2.7.1.1, 2.7.1.2
   ATP + D-Glucose => ADP + D-Glucose 6-phosphate + H+  (cytosol)
   Genes: contig00015_72 or contig00015_79 or contig00032_44 or contig00085_10

8. Glycine-cleavage complex, EC 1.8.1.4
   Dihydrolipolprotein H2S2X + NAD+ => H+ + Lipoylprotein S2X + NADH  (cytosol)
   Genes: contig00024_30 or (contig00013_100 and contig00019_49 and contig00019_50)

9. Phosphoenolpyruvate carboxykinase (GTP), EC 4.1.1.32
   GTP + Oxaloacetate => CO2 + GDP + Phosphoenolpyruvate  (cytosol)
   Genes: contig00006_273

10. Phosphoglycerate mutase, EC 5.4.2.1, 5.4.2.11, 5.4.2.12
   D-Glycerate 2-phosphate <=> 3-Phospho-D-glycerate  (cytosol)
   Genes: contig00018_34 or contig00018_65

11. Phosphoglycerate kinase, EC 2.7.2.3
   3-Phospho-D-glycerate + ATP <=> 3-Phospho-D-glyceroyl phosphate + ADP  (cytosol)
   Genes: contig00057_20

12. Glyceraldehyde-3-phosphate dehydrogenase, EC 1.2.1.12, 1.2.1.59
   Glyceraldehyde 3-phosphate + NAD+ + Phosphate <=> 3-Phospho-D-glyceroyl phosphate + H+ + NADH  (cytosol)
   Genes: contig00057_22

13. Triose-phosphate isomerase, EC 5.3.1.1
   Dihydroxyacetone phosphate <=> Glyceraldehyde 3-phosphate  (cytosol)
   Genes: contig00017_23 or contig00057_20

Genes: contig00028_44, contig00003_133, contig00004_160, contig00031_26, contig00057_22, contig00024_30, contig00013_100, contig00019_49, contig00019_50, contig00015_72, contig00015_79, contig00032_44, contig00085_10, contig00011_94, contig00012_76, contig00027_62, contig00006_273, contig00012_113, contig00057_20, contig00018_34, contig00018_65, contig00017_76, contig00017_23